A KEGG organism pathway
Organism: Bradyrhizobium sp. Ash2021 (Prokaryotes > Bacteria > Alphaproteobacteria > Bradyrhizobium)
Derived from the reference map by orthology, which does not show that the pathway is active here.
Only part of this genome's gene assignments is listed here.

Reaction sequence 1:
(1) D-Fructose 6-phosphate => D-Glucosamine 6-phosphate. L-Glutamine + D-Fructose 6-phosphate <=> L-Glutamate + D-Glucosamine 6-phosphate (R00768, EC 2.6.1.16). Catalysed by glutamine---fructose-6-phosphate transaminase (isomerizing): glmS (NL528_22980), NL528_46435.
(2) D-Glucosamine 6-phosphate <=> alpha-D-Glucosamine 1-phosphate. alpha-D-Glucosamine 1-phosphate <=> D-Glucosamine 6-phosphate (R02060, EC 5.4.2.10). Catalysed by phosphoglucosamine mutase: glmM (NL528_10735).
(3) alpha-D-Glucosamine 1-phosphate => N-Acetyl-alpha-D-glucosamine 1-phosphate. Acetyl-CoA + alpha-D-Glucosamine 1-phosphate <=> CoA + N-Acetyl-alpha-D-glucosamine 1-phosphate (R05332, EC 2.3.1.157). Catalysed by bifunctional UDP-N-acetylglucosamine pyrophosphorylase / glucosamine-1-phosphate N-acetyltransferase: glmU (NL528_22975).
(4) N-Acetyl-alpha-D-glucosamine 1-phosphate => UDP-N-acetyl-alpha-D-glucosamine. UTP + N-Acetyl-alpha-D-glucosamine 1-phosphate <=> Diphosphate + UDP-N-acetyl-alpha-D-glucosamine (R00416, EC 2.7.7.23). Catalysed by bifunctional UDP-N-acetylglucosamine pyrophosphorylase / glucosamine-1-phosphate N-acetyltransferase: glmU.
(5) UDP-N-acetyl-alpha-D-glucosamine => UDP-N-acetyl-3-(1-carboxyvinyl)-D-glucosamine. Phosphoenolpyruvate + UDP-N-acetyl-alpha-D-glucosamine <=> UDP-N-acetyl-3-(1-carboxyvinyl)-D-glucosamine + Orthophosphate (R00660, EC 2.5.1.7). Catalysed by UDP-N-acetylglucosamine 1-carboxyvinyltransferase: murA (NL528_00040), murA (NL528_05605).
(6) UDP-N-acetyl-3-(1-carboxyvinyl)-D-glucosamine => UDP-N-acetylmuramate. UDP-N-acetylmuramate + NAD+ <=> UDP-N-acetyl-3-(1-carboxyvinyl)-D-glucosamine + NADH + H+ (R03191, EC 1.3.1.98). Catalysed by UDP-N-acetylmuramate dehydrogenase: murB (NL528_34975). Alternatively: UDP-N-acetylmuramate + NADP+ <=> UDP-N-acetyl-3-(1-carboxyvinyl)-D-glucosamine + NADPH + H+ (R03192, EC 1.3.1.98). Catalysed by UDP-N-acetylmuramate dehydrogenase: murB.

Reaction sequence 2:
(1) UDP-glucose => UDP-glucuronate. UDP-glucose + H2O + 2 NAD+ <=> UDP-glucuronate + 2 NADH + 2 H+ (R00286, EC 1.1.1.22). Catalysed by UDPglucose 6-dehydrogenase: NL528_41975.
(2) UDP-glucuronate => UDP-D-xylose. UDP-glucuronate <=> UDP-D-xylose + CO2 (R01384, EC 4.1.1.35). Catalysed by UDP-glucuronate decarboxylase: NL528_31890.
(3) UDP-D-xylose <=> UDP-L-arabinose. UDP-L-arabinose <=> UDP-D-xylose (R01473, EC 5.1.3.5). Catalysed by UDP-arabinose 4-epimerase: galE (NL528_33605).

Reaction sequence 3:
(1) D-Fructose 6-phosphate <=> D-Mannose 6-phosphate. D-Mannose 6-phosphate <=> D-Fructose 6-phosphate (R00772, EC 5.3.1.8). Catalysed by mannose-1-phosphate guanylyltransferase / mannose-6-phosphate isomerase: NL528_31150, NL528_33555.
(2) D-Mannose 6-phosphate <=> D-Mannose 1-phosphate (R01818, EC 5.4.2.8). Catalysed by phosphomannomutase / phosphoglucomutase: NL528_41990.
(3) D-Mannose 1-phosphate <=> GDP-mannose. GTP + D-Mannose 1-phosphate <=> Diphosphate + GDP-mannose (R00885, EC 2.7.7.13). Catalysed by mannose-1-phosphate guanylyltransferase / mannose-6-phosphate isomerase: NL528_31150, NL528_33555.

Reaction sequence 4 (genes listed for only part of it):
(1) 1,6-Anhydro-N-acetyl-beta-muramate => N-Acetylmuramic acid 6-phosphate. ATP + 1,6-Anhydro-N-acetyl-beta-muramate + H2O <=> ADP + N-Acetylmuramic acid 6-phosphate (R12755, EC 2.7.1.170). Catalysed by anhydro-N-acetylmuramic acid kinase: NL528_20980.
(2) N-Acetylmuramic acid 6-phosphate => N-Acetylmuramate. Reaction R11785.
(3) N-Acetylmuramate => N-Acetylmuramic acid alpha-1-phosphate. N-Acetylmuramate + ATP <=> N-Acetylmuramic acid alpha-1-phosphate + ADP (R11024, EC 2.7.1.221). Catalysed by N-acetylmuramate 1-kinase: tsaE (NL528_00365).
(4) N-Acetylmuramic acid alpha-1-phosphate => UDP-N-acetylmuramate. N-Acetylmuramic acid alpha-1-phosphate + UTP <=> UDP-N-acetylmuramate + Diphosphate (R11025, EC 2.7.7.99). Catalysed by N-acetyl-alpha-D-muramate 1-phosphate uridylyltransferase: NL528_00375.

Reaction sequence 5 (genes listed for only part of it):
(1) alpha-D-Glucose => alpha-D-Glucose 6-phosphate. Reaction R01786 or R02189.
(2) alpha-D-Glucose 6-phosphate <=> D-Glucose 1-phosphate. D-Glucose 1-phosphate <=> alpha-D-Glucose 6-phosphate (R00959, EC 5.4.2.2). Catalysed by phosphoglucomutase: pgm (NL528_38610); phosphomannomutase / phosphoglucomutase: NL528_41990.
(3) D-Glucose 1-phosphate <=> UDP-glucose. UTP + D-Glucose 1-phosphate <=> Diphosphate + UDP-glucose (R00289, EC 2.7.7.9). Catalysed by UTP--glucose-1-phosphate uridylyltransferase: NL528_40545.

Further reactions:
- UDP-glucuronate <=> UDP-D-galacturonate (R01385, EC 5.1.3.6). Catalysed by UDP-glucuronate 4-epimerase: NL528_31155.
- UDP-glucose <=> UDP-alpha-D-galactose (R00291, EC 5.1.3.2). Catalysed by UDP-glucose 4-epimerase: galE (NL528_31215), NL528_31725, galE (NL528_34100).
- N-Acetyl-D-glucosamine 6-phosphate => D-Glucosamine 6-phosphate. N-Acetyl-D-glucosamine 6-phosphate + H2O <=> D-Glucosamine 6-phosphate + Acetate (R02059, EC 3.5.1.25). Catalysed by N-acetylglucosamine-6-phosphate deacetylase: nagA (NL528_46450).
- N-Acetyl-D-glucosamine => N-Acetyl-alpha-D-glucosamine 1-phosphate. N-Acetyl-D-glucosamine + ATP <=> N-Acetyl-alpha-D-glucosamine 1-phosphate + ADP (R08968, EC 2.7.1.162, 2.7.1.-). Catalysed by N-acetylmuramate 1-kinase: tsaE.
- D-Glucosamine => D-Glucosamine 6-phosphate. ATP + D-Glucosamine <=> ADP + D-Glucosamine 6-phosphate (R01961, EC 2.7.1.8). Catalysed by glucosamine kinase: NL528_46445.
- Chitobiose => N-Acetyl-D-glucosamine. Chitobiose + H2O <=> 2 N-Acetyl-D-glucosamine (R00022, EC 3.2.1.52). Catalysed by beta-N-acetylhexosaminidase: NL528_02465, nagZ (NL528_24985), NL528_33315.
- N-Acetylmuramic acid 6-phosphate <=> N-Acetyl-D-glucosamine 6-phosphate. (R)-Lactate + N-Acetyl-D-glucosamine 6-phosphate <=> N-Acetylmuramic acid 6-phosphate + H2O (R08555, EC 4.2.1.126). Catalysed by N-acetylmuramic acid 6-phosphate etherase: NL528_46440.
- alpha-D-Glucose 6-phosphate <=> beta-D-Fructose 6-phosphate (R02740, EC 5.3.1.9). Catalysed by transaldolase / glucose-6-phosphate isomerase: NL528_35710.
- alpha-D-Glucose 6-phosphate <=> D-Fructose 6-phosphate (R13199, EC 5.3.1.9). Catalysed by transaldolase / glucose-6-phosphate isomerase: NL528_35710.
- D-Glucose 1-phosphate <=> CDP-glucose. CTP + D-Glucose 1-phosphate <=> Diphosphate + CDP-glucose (R00956, EC 2.7.7.33). Catalysed by glucose-1-phosphate cytidylyltransferase: rfbF (NL528_31585).
- D-Mannose => D-Mannose 6-phosphate. Protein N(pi)-phospho-L-histidine + D-Mannose <=> Protein histidine + D-Mannose 6-phosphate (R02630, EC 2.7.1.191). Catalysed by mannose PTS system EIIA component: NL528_42130.
- GDP-mannose <=> GDP-L-galactose (R00889, EC 5.1.3.18). Catalysed by GDP-D-mannose 3', 5'-epimerase: NL528_33620.
- GDP-mannose <=> GDP-L-gulose (R07672, EC 5.1.3.18). Catalysed by GDP-D-mannose 3', 5'-epimerase: NL528_33620.
- D-Fructose => D-Fructose 6-phosphate. ATP + D-Fructose <=> ADP + D-Fructose 6-phosphate (R00760, EC 2.7.1.4). Catalysed by fructokinase: NL528_18075.

The pathway described above: Amino sugar and nucleotide sugar metabolism - Bradyrhizobium sp. Ash2021
KEGG pathway braa00520
Class: Metabolism > Glycan biosynthesis and metabolism

Modules complete in this genome:
- UDP-GlcNAc biosynthesis, prokaryotes, Fru-6P => UDP-GlcNAc (M00909)
- UDP-MurNAc biosynthesis, Fru-6P => UDP-MurNAc (M00995)
- UDP-Xyl/L-Ara biosynthesis, UDP-Glc => UDP-Xyl => UDP-L-Ala (M00997)
- UDP-GlcA/GalA biosynthesis, UDP-Glc => UDP-GlcA => UDP-GalA (M00999)
- GDP-Man biosynthesis, Fru-6P => GDP-Man (M01000)
